Phosphonate and phosphinate metabolism in Lactiplantibacillus plantarum
Subsystem of Lactobacillus plantarum strain Nizo1840 (Tjmoutinho/Lactobacillus), a genome-scale metabolic model of Lactiplantibacillus plantarum. It holds 3 reactions and 3 genes.
The model file names no subsystems; reactions are grouped by the subsystem or pathway that their identifiers have in BiGG, VMH, KEGG or MetaCyc, so a group may be only a fragment of its pathway.

- CTP + Ciliatine ⇌ PPi + H+ + CMPciliatine in the cytosol. CTP:ethanolamine-phosphate cytidylyltransferase (EC 2.7.7.14), encoded by 1590_._230_._peg_._993.
- Pyruvate + Ciliatine ⇌ L-Alanine + Phosphonoacetaldehyde in the cytosol. (2-Aminoethyl)phosphonate:pyruvate aminotransferase (EC 2.6.1.37), encoded by 1590_._230_._peg_._470.
- H2O + Phosphonoacetaldehyde → Phosphate + H+ + Acetaldehyde in the cytosol. 2-Phosphonoacetaldehyde phosphonohydrolase (EC 3.11.1.1), encoded by 1590_._230_._peg_._471.